Ribosome - Alteromonas mediterranea UM7
KEGG pathway amai03010
Organism: Alteromonas mediterranea UM7 (Prokaryotes > Bacteria > other Gammaproteobacteria > Alteromonas)
The steps and any description are KEGG's general ones. This genome's genes are matched to them by orthology.
Class: Genetic Information Processing > Translation

Genes
- rpsA (I635_11115): 30S ribosomal protein S1 [K02945]
- I635_04800: 30S ribosomal protein S2 [K02967]
- I635_02045: 30S ribosomal protein S3 [K02982]
- rpsD (I635_17855): 30S ribosomal protein S4 [K02986]
- rpsE (I635_17890): 30S ribosomal protein S5 [K02988]
- rpsF (I635_18900): 30S ribosomal protein S6 [K02990]
- I635_18510: 30S ribosomal protein S7 [K02992]
- rpsH (I635_17905): 30S ribosomal protein S8 [K02994]
- I635_03815: 30S ribosomal protein S9 [K02996]
- I635_02010: 30S ribosomal protein S10 [K02946]
- I635_17860: 30S ribosomal protein S11 [K02948]
- I635_18515: 30S ribosomal protein S12 [K02950]
- rpsM (I635_17865): 30S ribosomal protein S13 [K02952]
- rpsN (I635_17910): 30S ribosomal protein S14 [K02954]
- rpsO (I635_09285): 30S ribosomal protein S15 [K02956]
- rpsP (I635_06760): 30S ribosomal protein S16 [K02959]
- I635_02060: 30S ribosomal protein S17 [K02961]
- I635_18895: 30S ribosomal protein S18 [K02963]
- I635_02035: 30S ribosomal protein S19 [K02965]
- I635_13555: 30S ribosomal protein S20 [K02968]
- rpsU (I635_03450): 30S ribosomal protein S21 [K02970]
- rplA (I635_18540): 50S ribosomal protein L1 [K02863]
- rplB (I635_02030): 50S ribosomal protein L2 [K02886]
- I635_02015: 50S ribosomal protein L3 [K02906]
- rplD (I635_02020): 50S ribosomal protein L4 [K02926]
- rplE (I635_17915): 50S ribosomal protein L5 [K02931]
- rplF (I635_17900): 50S ribosomal protein L6 [K02933]
- rplI (I635_18890): 50S ribosomal protein L9 [K02939]
- I635_18535: 50S ribosomal protein L10 [K02864]
- I635_18545: 50S ribosomal protein L11 [K02867]
- rplM (I635_03810): 50S ribosomal protein L13 [K02871]
- I635_17925: 50S ribosomal protein L14 [K02874]
- I635_17880: 50S ribosomal protein L15 [K02876]
- rplP (I635_02050): 50S ribosomal protein L16 [K02878]
- rplQ (I635_17845): 50S ribosomal protein L17 [K02879]
- rplR (I635_17895): 50S ribosomal protein L18 [K02881]
- rplS (I635_06775): 50S ribosomal protein L19 [K02884]
- I635_08170: 50S ribosomal protein L20 [K02887]
- rplU (I635_02930): 50S ribosomal protein L21 [K02888]
- rplV (I635_02040): 50S ribosomal protein L22 [K02890]
- rplW (I635_02025): 50S ribosomal protein L23 [K02892]
- rplX (I635_17920): 50S ribosomal protein L24 [K02895]
- I635_07685: 50S ribosomal protein L25/general stress protein Ctc [K02897]
- rpmA (I635_02935): 50S ribosomal protein L27 [K02899]
- rpmB (I635_00255): 50S ribosomal protein L28 [K02902]
- I635_02055: 50S ribosomal protein L29 [K02904]
- I635_17885: 50S ribosomal protein L30 [K02907]
- I635_18240: 50S ribosomal protein L31 [K02909]
- rpmF (I635_09065): 50S ribosomal protein L32 [K02911]
- I635_00260: 50S ribosomal protein L33 [K02913]
- I635_20520: 50S ribosomal protein L34 [K02914]
- rpmI (I635_08165): 50S ribosomal protein L35 [K02916]
- rpmJ (I635_17870): 50S ribosomal protein L36 [K02919]
- I635_r20676: 16S ribosomal RNA [K01977]
- I635_r20674: 16S ribosomal RNA [K01977]
- I635_r20678: 16S ribosomal RNA [K01977]
- I635_r20672: 16S ribosomal RNA [K01977]
- I635_r20688: 16S ribosomal RNA [K01977]
- I635_r20684: 23S ribosomal RNA [K01980]
- I635_r20686: 23S ribosomal RNA [K01980]
- I635_r20680: 23S ribosomal RNA [K01980]
- I635_r20682: 23S ribosomal RNA [K01980]
- I635_r20692: 23S ribosomal RNA [K01980]
- I635_r20662: 5S ribosomal RNA [K01985]
- I635_r20668: 5S ribosomal RNA [K01985]
- I635_r20666: 5S ribosomal RNA [K01985]
- I635_r20664: 5S ribosomal RNA [K01985]
- I635_r20660: 5S ribosomal RNA [K01985]
- I635_r20670: 5S ribosomal RNA [K01985]
